Pseudomonas_putida_KT2440_SEED_model (yw595/SEED): Tryptophan synthesis
Organism: Pseudomonas putida KT2440
9 reactions and 8 genes.

1. Chorismate pyruvate-lyase (amino-accepting) (rxn00727), EC 4.1.3.27
   L-Glutamine + Chorismate => Pyruvate + L-Glutamate + H+ + Anthranilate  (cytosol)
   Genes: peg.413 and peg.416

2. N-(5-Phospho-D-ribosyl)anthranilate:pyrophosphate (rxn00791), EC 2.4.2.18
   Anthranilate + PRPP => PPi + N-5-phosphoribosyl-anthranilate  (cytosol)
   Genes: peg.417

3. N-(5-Phospho-beta-D-ribosyl)anthranilate ketol-isomerase (rxn02508), EC 5.3.1.24
   N-5-phosphoribosyl-anthranilate <=> 1-(2-carboxyphenylamino)-1-deoxyribulose 5-phosphate  (cytosol)
   Genes: peg.1975

4. 1-(2-Carboxyphenylamino)-1-deoxy-D-ribulose-5-phosphate (rxn02507), EC 4.1.1.48
   H+ + 1-(2-carboxyphenylamino)-1-deoxyribulose 5-phosphate => H2O + CO2 + Indoleglycerol phosphate  (cytosol)
   Genes: peg.418

5. (1S,2R)-1-C-(indol-3-yl)glycerol 3-phosphate (rxn01682), EC 4.2.1.20
   Indoleglycerol phosphate <=> Glyceraldehyde3-phosphate + indol  (cytosol)
   Genes: peg.82 and peg.83

6. L-Serine hydro-lyase (adding indoleglycerol-phosphate) (rxn01964), EC 4.2.1.20
   L-Serine + Indoleglycerol phosphate <=> H2O + L-Tryptophan + Glyceraldehyde3-phosphate  (cytosol)
   Genes: peg.82 and peg.83

7. L-Serine hydro-lyase (adding indoleglycerol-phosphate) (rxn00474), EC 4.2.1.122, 4.2.1.20
   L-Serine + indol <=> H2O + L-Tryptophan  (cytosol)
   Genes: peg.82 and peg.83

8. N-(5'-Phospho-D-ribosylformimino)-5-amino-1- (rxn03175), EC 5.3.1.16
   phosphoribosylformiminoaicar-phosphate <=> phosphoribulosylformimino-AICAR-phosphate  (cytosol)
   Genes: peg.289

9. Chorismate pyruvate-lyase (amino-accepting) (rxn00726), EC 4.1.3.27
   NH3 + Chorismate => H2O + Pyruvate + H+ + Anthranilate  (cytosol)
   Genes: peg.413 and peg.416

Genes: peg.413, peg.416, peg.289, peg.82, peg.83, peg.1975, peg.418, peg.417